Pathway: Metabolic pathways - Hipposideros armiger (great roundleaf bat) (part 14 of 14)
KEGG pathway hai01100
Organism: Hipposideros armiger (great roundleaf bat) (Eukaryotes > Animals > Mammals > Chiroptera)
Projected from a reference pathway through KEGG orthologs, so not all of it need apply to this organism.

[Further reactions]
* 1-(1-Alkenyl)-sn-glycero-3-phosphoethanolamine <=> 1-(1-Alkenyl)-sn-glycero-3-phosphate. 1-(1-Alkenyl)-sn-glycero-3-phosphoethanolamine + H2O <=> 1-(1-Alkenyl)-sn-glycero-3-phosphate + Ethanolamine (R07388, EC 3.1.4.39). Catalysed by ectonucleotide pyrophosphatase/phosphodiesterase family member 2: ENPP2 (109382542); lysophospholipase D: GDPD1 (109379719), GDPD3 (109385801).
* (R)-Lipoate <=> Lipoyl-AMP. ATP + (R)-Lipoate <=> Diphosphate + Lipoyl-AMP (R07770, EC 6.3.1.20). Catalysed by medium-chain acyl-CoA ligase / lipoate-activating enzyme: ACSM1.
* 4-Fluoromuconolactone <=> 2-Maleylacetate. 4-Fluoromuconolactone + H2O <=> 2-Maleylacetate + Hydrofluoric acid (R08121, EC 3.1.1.45). Catalysed by carboxymethylenebutenolidase: CMBL.
* 9-cis-Retinol <=> 9-cis-Retinal. 9-cis-Retinol + NAD+ <=> 9-cis-Retinal + NADH + H+ (R08382, EC 1.1.1.315). Catalysed by 11-cis-retinol dehydrogenase / 3alpha-hydroxysteroid dehydrogenase: RDH5.
* 9-cis-Retinal <=> 9-cis-Retinoic acid. 9-cis-Retinal + Oxygen + H2O <=> 9-cis-Retinoic acid + Hydrogen peroxide (R08384, EC 1.2.3.1). Catalysed by aldehyde oxidase: 109379197, 109379198, AOX1.
* 9-cis-Retinal <=> 9-cis-Retinoic acid. 9-cis-Retinal + NAD+ + H2O <=> 9-cis-Retinoic acid + NADH + H+ (R08385, EC 1.2.1.36). Catalysed by retinal dehydrogenase: ALDH1A3, ALDH1A1, ALDH1A2.
* 9-cis-Retinol <=> 9-cis-Retinal. 9-cis-Retinol + NADP+ <=> 9-cis-Retinal + NADPH + H+ (R08383, EC 1.1.1.-). Catalysed by dehydrogenase/reductase SDR family member 4: 109393682; retinol dehydrogenase 11: RDH11; retinol dehydrogenase 12: RDH12.
* 5alpha-Pregnane-3,20-dione <=> Allopregnanolone. 5alpha-Pregnane-3,20-dione + NADPH + H+ <=> Allopregnanolone + NADP+ (R08957, EC 1.1.1.213). Catalysed by aldo-keto reductase family 1 member C3: 109378613.
* Allopregnanolone <=> 5alpha-Pregnane-3alpha,17alpha-diol-20-one. Allopregnanolone + [Reduced NADPH---hemoprotein reductase] + Oxygen <=> 5alpha-Pregnane-3alpha,17alpha-diol-20-one + [Oxidized NADPH---hemoprotein reductase] + H2O (R13213, EC 1.14.14.19). Catalysed by steroid 17alpha-monooxygenase / 17alpha-hydroxyprogesterone deacetylase: CYP17A1.
* 5alpha-Pregnan-20alpha-ol-3-one <=> 5alpha-Pregnane-3alpha,20alpha-diol. 5alpha-Pregnan-20alpha-ol-3-one + NADPH + H+ <=> 5alpha-Pregnane-3alpha,20alpha-diol + NADP+ (R08960, EC 1.1.1.213). Catalysed by aldo-keto reductase family 1 member C3: 109378613.
* N-Acetyl-D-galactosamine <=> N-Acetyl-alpha-D-galactosamine 1-phosphate. N-Acetyl-D-galactosamine + ATP <=> N-Acetyl-alpha-D-galactosamine 1-phosphate + ADP (R08967, EC 2.7.1.157). Catalysed by N-acetylgalactosamine kinase: GALK2 (109394504).
* Links Long-chain acyl-CoA and CoA. Long-chain acyl-CoA + H2O <=> Long-chain fatty acid + CoA (R09450, EC 3.1.2.2). Catalysed by acyl-coenzyme A thioesterase 1/2/4: 109381542, ACOT4; acyl-coenzyme A thioesterase THEM4: THEM4 (109374393); acyl-coenzyme A thioesterase 7: ACOT7; acyl-coenzyme A thioesterase THEM5: THEM5 (109374382); acyl-coenzyme A thioesterase MBLAC2: MBLAC2 (109381987).
* Prostaglandin F2alpha <=> Prostaglandin H2. Thioredoxin + Prostaglandin H2 <=> Thioredoxin disulfide + Prostaglandin F2alpha (R09506, EC 1.11.1.20). Catalysed by prostamide/prostaglandin F2alpha synthase: PRXL2B (109391141).
* FADH2 <=> FAD. FAD + NADPH + H+ <=> FADH2 + NADP+ (R09520, EC 1.5.1.30). Catalysed by biliverdin reductase / flavin reductase: BLVRB.
* Phosphatidylinositol-3,4,5-trisphosphate <=> 1-Phosphatidyl-1D-myo-inositol 3,4-bisphosphate. Phosphatidylinositol-3,4,5-trisphosphate + H2O <=> 1-Phosphatidyl-1D-myo-inositol 3,4-bisphosphate + Orthophosphate (R09827, EC 3.1.3.36, 3.1.3.86). Catalysed by inositol polyphosphate 5-phosphatase INPP5B/F: OCRL, INPP5B; phosphatidylinositol-3,4,5-trisphosphate 5-phosphatase 1: INPP5D (109375054); phosphatidylinositol-3,4,5-trisphosphate 5-phosphatase 2: INPPL1 (109372436); inositol polyphosphate 5-phosphatase INPP5E: INPP5E; synaptojanin: SYNJ2, SYNJ1.
* Leukotriene C4 <=> Leukotriene D4. Leukotriene C4 + H2O <=> Leukotriene D4 + L-Glutamate (R09875, EC 3.4.19.14). Catalysed by gamma-glutamyltranspeptidase / glutathione hydrolase / leukotriene-C4 hydrolase: GGT5, GGT1.
* 2,3-Epoxymenaquinone <=> Menaquinol. 2,3-Epoxymenaquinone + Gla protein + H2O <=> Menaquinol + Gla protein precursor + CO2 + Oxygen (R09991, EC 4.1.1.90). Catalysed by vitamin K-dependent gamma-carboxylase: GGCX.
* 2,3-Epoxymenaquinone <=> Menaquinone. 2,3-Epoxymenaquinone + Dithiothreitol <=> Menaquinone + Oxidized dithiothreitol + H2O (R09992, EC 1.17.4.4). Catalysed by vitamin-K-epoxide reductase (warfarin-sensitive): VKORC1, VKORC1L1.
* Linamarin <=> Acetone cyanohydrin. Linamarin + H2O <=> Acetone cyanohydrin + beta-D-Glucose (R10040, EC 3.2.1.21). Catalysed by beta-glucosidase: 109382696.
* N-Acetylaspartylglutamylglutamate <=> N-Acetylaspartylglutamate. N-Acetylaspartylglutamylglutamate + H2O <=> N-Acetylaspartylglutamate + L-Glutamate (R10688, EC 3.4.17.21). Catalysed by glutamate carboxypeptidase II (folate hydrolase 1): FOLH1 (109374041).
* N-Acetylaspartylglutamate <=> N-Acetyl-L-aspartate. ATP + N-Acetyl-L-aspartate + L-Glutamate <=> ADP + Orthophosphate + N-Acetylaspartylglutamate (R10678, EC 6.3.2.41, 6.3.2.42). Catalysed by beta-citrylglutamate/N-acetylaspartylglutamate synthase: RIMKLB; N-acetylaspartylglutamate/N-acetylaspartylglutamylglutamate synthase: RIMKLA (109383339).
* N-Acetylaspartylglutamate <=> N-Acetyl-L-aspartate. N-Acetylaspartylglutamate + H2O <=> N-Acetyl-L-aspartate + L-Glutamate (R10687, EC 3.4.17.21). Catalysed by glutamate carboxypeptidase II (folate hydrolase 1): FOLH1.
* N-Acetylaspartylglutamylglutamate <=> N-Acetylaspartylglutamate. ATP + N-Acetylaspartylglutamate + L-Glutamate <=> ADP + Orthophosphate + N-Acetylaspartylglutamylglutamate (R10693, EC 6.3.2.42). Catalysed by N-acetylaspartylglutamate/N-acetylaspartylglutamylglutamate synthase: RIMKLA.
* Very-long-chain (3R)-3-hydroxyacyl-CoA <=> Very-long-chain 3-oxoacyl-CoA. Very-long-chain (3R)-3-hydroxyacyl-CoA + NADP+ <=> Very-long-chain 3-oxoacyl-CoA + NADPH + H+ (R10826, EC 1.1.1.330). Catalysed by 17beta-estradiol 17-dehydrogenase / very-long-chain 3-oxoacyl-CoA reductase: HSD17B12.
* Very-long-chain (3R)-3-hydroxyacyl-CoA <=> Very-long-chain trans-2,3-dehydroacyl-CoA. Very-long-chain (3R)-3-hydroxyacyl-CoA <=> Very-long-chain trans-2,3-dehydroacyl-CoA + H2O (R10827, EC 4.2.1.134). Catalysed by very-long-chain (3R)-3-hydroxyacyl-CoA dehydratase: HACD3 (109385238), HACD2 (109388107), HACD1 (109393552), HACD4 (109396414).
* 1-Phosphatidyl-1D-myo-inositol 3,5-bisphosphate <=> 1-Phosphatidyl-1D-myo-inositol 5-phosphate. 1-Phosphatidyl-1D-myo-inositol 3,5-bisphosphate + H2O <=> 1-Phosphatidyl-1D-myo-inositol 5-phosphate + Orthophosphate (R10928, EC 3.1.3.95). Catalysed by myotubularin: MTM1; myotubularin-related protein 1/2: MTMR2 (109390549), MTMR1 (109396233); myotubularin-related protein 3/4: MTMR4 (109379770), MTMR3 (109383054); myotubularin-related protein 6/7/8: MTMR6 (109387515), MTMR8 (109390071), MTMR7 (109394579); myotubularin-related protein 14: MTMR14 (109387291).
* 1-Phosphatidyl-1D-myo-inositol 5-phosphate <=> 1-Phosphatidyl-D-myo-inositol 4,5-bisphosphate. ATP + 1-Phosphatidyl-1D-myo-inositol 5-phosphate <=> ADP + 1-Phosphatidyl-D-myo-inositol 4,5-bisphosphate (R05803, EC 2.7.1.149). Catalysed by 1-phosphatidylinositol-5-phosphate 4-kinase: 109376974, PIP4K2B (109380798), PIP4K2C (109390752).
* (S)-2-Aminobutanoate <=> 2-Oxobutanoate. (S)-2-Aminobutanoate + 2-Oxoglutarate <=> 2-Oxobutanoate + L-Glutamate (R10991, EC 2.6.1.42). Catalysed by branched-chain amino acid aminotransferase: BCAT1, BCAT2.
* (S)-2-Aminobutanoate <=> 2-Oxobutanoate. L-Alanine + 2-Oxobutanoate <=> Pyruvate + (S)-2-Aminobutanoate (R10992, EC 2.6.1.44). Catalysed by alanine-glyoxylate transaminase / (R)-3-amino-2-methylpropionate-pyruvate transaminase: AGXT2.
* (S)-2-Aminobutanoate <=> gamma-L-Glutamyl-L-2-aminobutyrate. ATP + L-Glutamate + (S)-2-Aminobutanoate <=> ADP + Orthophosphate + gamma-L-Glutamyl-L-2-aminobutyrate (R10993, EC 6.3.2.2). Catalysed by glutamate---cysteine ligase catalytic subunit: GCLC; glutamate---cysteine ligase regulatory subunit: GCLM.
* gamma-L-Glutamyl-L-2-aminobutyrate <=> Ophthalmate. ATP + gamma-L-Glutamyl-L-2-aminobutyrate + Glycine <=> ADP + Orthophosphate + Ophthalmate (R10994, EC 6.3.2.3). Catalysed by glutathione synthase: GSS.
* 1-Phosphatidyl-1D-myo-inositol 3,5-bisphosphate <=> 1-Phosphatidyl-1D-myo-inositol 3-phosphate. 1-Phosphatidyl-1D-myo-inositol 3,5-bisphosphate + H2O <=> 1-Phosphatidyl-1D-myo-inositol 3-phosphate + Orthophosphate (R12124, EC 3.1.3.-). Catalysed by phosphatidylinositol 3,5-bisphosphate 5-phosphatase: FIG4 (109391410).
* Polyprenol <=> Dolichol. Dolichol + NADP+ <=> Polyprenol + NADPH + H+ (R12299, EC 1.3.1.94). Catalysed by 3-oxo-5-alpha-steroid 4-dehydrogenase 3 / polyprenol reductase: SRD5A3.
* Dolichol <=> Dolichyl phosphate. CTP + Dolichol <=> CDP + Dolichyl phosphate (R01018, EC 2.7.1.108). Catalysed by dolichol kinase: DOLK (109380386).
* Dolichol <=> Dolichal. Dolichol + NADP+ <=> Dolichal + NADPH + H+ (R13403, EC 1.1.1.441). Catalysed by polyprenol dehydrogenase [NAD(P)H]: DHRSX (109373343).
* Dolichal <=> ditrans,polycis-Polyprenal. Dolichal + NADP+ <=> ditrans,polycis-Polyprenal + NADPH + H+ (R13444, EC 1.3.1.94). Catalysed by 3-oxo-5-alpha-steroid 4-dehydrogenase 3 / polyprenol reductase: SRD5A3.
* C22972 <=> C22966 + Hexadecanoic acid. C22972 + H2O <=> C22966 + Hexadecanoic acid (R12687, EC 3.-.-.-). Catalysed by GPI inositol-deacylase: PGAP1.
* C22966 <=> C22967. C22966 + H2O <=> C22967 + Unsaturated fatty acid (R13395, EC 3.1.1.-). Catalysed by post-GPI attachment to proteins factor 3: PGAP3.
* Daidzin <=> Daidzein. Daidzin + H2O <=> Daidzein + beta-D-Glucose (R13051, EC 3.2.1.21). Catalysed by beta-glucosidase: 109382696.
* Sialyl-3-paragloboside <=> IV4GalNAcb-SPG ganglioside. Sialyl-3-paragloboside + UDP-N-acetyl-D-galactosamine <=> IV4GalNAcb-SPG ganglioside + UDP (R13169, EC 2.4.1.165). Catalysed by beta-1,4-N-acetylgalactosaminyltransferase 2: B4GALNT2 (109380657).
* 5alpha-Pregnane-3,20-dione <=> 5alpha-Pregnan-17alpha-ol-3,20-dione. 5alpha-Pregnane-3,20-dione + [Reduced NADPH---hemoprotein reductase] + Oxygen <=> 5alpha-Pregnan-17alpha-ol-3,20-dione + [Oxidized NADPH---hemoprotein reductase] + H2O (R13212, EC 1.14.14.19). Catalysed by steroid 17alpha-monooxygenase / 17alpha-hydroxyprogesterone deacetylase: CYP17A1.
* (GlcN)1 (Man)3 (EtN)2 (P)2 (protein)1 (Ino-P)1 <=> (GalNAc)1 (GlcN)1 (Man)3 (EtN)2 (P)2 (protein)1 (Ino-P)1. UDP-N-acetyl-D-galactosamine + G13046 <=> UDP + G13350 (R13390). Catalysed by post-GPI attachment to proteins factor 4: PGAP4 (109395047).
* (GalNAc)1 (GlcN)1 (Man)3 (EtN)2 (P)2 (protein)1 (Ino-P)1 <=> (Gal)1 (GalNAc)1 (GlcN)1 (Man)3 (EtN)2 (P)2 (protein)1 (Ino-P)1. UDP-D-galactose + G13350 <=> UDP + G13351 (R13391, EC 2.4.1.62). Catalysed by ganglioside galactosyltransferase: B3GALT4.
* Polyprenol <=> ditrans,polycis-Polyprenal. Polyprenol + NAD+ <=> ditrans,polycis-Polyprenal + NADH + H+ (R13402, EC 1.1.1.441). Catalysed by polyprenol dehydrogenase [NAD(P)H]: DHRSX.
* 21-Deoxycortisol <=> 11beta-Hydroxyandrost-4-ene-3,17-dione. 21-Deoxycortisol + [Reduced NADPH---hemoprotein reductase] + Oxygen <=> 11beta-Hydroxyandrost-4-ene-3,17-dione + Acetate + [Oxidized NADPH---hemoprotein reductase] + H2O (R13460, EC 1.14.14.32). Catalysed by steroid 17alpha-monooxygenase / 17alpha-hydroxyprogesterone deacetylase: CYP17A1.
* Acyl-[acyl-carrier protein] + Malonyl-[acyl-carrier protein] <=> 3-Oxoacyl-[acyl-carrier protein] + CO2 + Acyl-carrier protein (R02768, EC 2.3.1.179). Catalysed by 3-oxoacyl-[acyl-carrier-protein] synthase II: OXSM.

[Other genes on the map]
* UQCRFS1 (109383030): cytochrome b-c1 complex subunit Rieske, mitochondrial [K00411; EC 7.1.1.8]
* CYTB (13539877): ubiquinol-cytochrome c reductase cytochrome b subunit [K00412]
* CYC1 (109375089): ubiquinol-cytochrome c reductase cytochrome c1 subunit [K00413]
* UQCRC1 (109378062): ubiquinol-cytochrome c reductase core subunit 1 [K00414]
* UQCRC2 (109386579): ubiquinol-cytochrome c reductase core subunit 2 [K00415]
* UQCRH (109373807): ubiquinol-cytochrome c reductase subunit 6 [K00416]
* UQCRB (109375035): ubiquinol-cytochrome c reductase subunit 7 [K00417]
* UQCRQ (109382559): ubiquinol-cytochrome c reductase subunit 8 [K00418]
* UQCR10 (109383101): ubiquinol-cytochrome c reductase subunit 9 [K00419]
* UQCR11 (109390610): ubiquinol-cytochrome c reductase subunit 10 [K00420]
* SCD (109379697): acyl-CoA desaturase isoform X1 [K00507; EC 1.14.19.1]
* SCD5 (109387925): stearoyl-CoA desaturase 5 [K00507; EC 1.14.19.1]
* B3GAT1 (109374153): galactosylgalactosylxylosylprotein 3-beta-glucuronosyltransferase 1 isoform X1 [K00735; EC 2.4.1.135]
* ST6GAL2 (109375943): beta-galactoside alpha-2,6-sialyltransferase 2 [K00779; EC 2.4.3.1]
* ATP4A (109372015): potassium-transporting ATPase alpha chain 1 [K01542; EC 7.2.2.19]
* ATP4B (109383950): potassium-transporting ATPase subunit beta [K01543; EC 7.2.2.19]
* ATP12A (109387998): potassium-transporting ATPase alpha chain 2 [K01544; EC 7.2.2.19]
* GLCE (109385253): D-glucuronyl C5-epimerase [K01793; EC 5.1.3.17]
* ATP8 (13539869): F-type H+-transporting ATPase subunit 8 [K02125]
* ATP6 (13539870): F-type H+-transporting ATPase subunit a [K02126]
* ATP5PB (109373539): F-type H+-transporting ATPase subunit b [K02127]
* ATP5MC1 (109380672): F-type H+-transporting ATPase subunit c [K02128]
* ATP5MC3 (109388748): F-type H+-transporting ATPase subunit c [K02128]
* 109389925: F-type H+-transporting ATPase subunit c [K02128]
* ATP5MC2 (109391870): F-type H+-transporting ATPase subunit c [K02128]
* ATP5ME (109390952): F-type H+-transporting ATPase subunit e [K02129]
* ATP5MF (109379057): F-type H+-transporting ATPase subunit f [K02130]
* 109372745: F-type H+-transporting ATPase subunit 6 [K02131]
* ATP5PF (109393096): F-type H+-transporting ATPase subunit 6 [K02131]
* ATP5F1B (109396868): ATP synthase subunit beta, mitochondrial [K02133; EC 7.1.2.2]
* ATP5F1D (109390622): F-type H+-transporting ATPase subunit delta [K02134]
* ATP5F1E (109380086): F-type H+-transporting ATPase subunit epsilon [K02135]
* 109396336: F-type H+-transporting ATPase subunit epsilon [K02135]
* ATP5F1C (109383785): F-type H+-transporting ATPase subunit gamma [K02136]
* 109394096: F-type H+-transporting ATPase subunit gamma [K02136]
* ATP5PO (109373244): F-type H+-transporting ATPase subunit O [K02137]
* 109379982: F-type H+-transporting ATPase subunit d [K02138]
* ATP5PD (109383753): F-type H+-transporting ATPase subunit d [K02138]
* ATP5MG (109385307): F-type H+-transporting ATPase subunit g [K02140]
* 109386787: F-type H+-transporting ATPase subunit g [K02140]
* ATP6V1H (109374432): V-type proton ATPase subunit H [K02144]
* ATP6V1A (109387972): V-type proton ATPase catalytic subunit A [K02145; EC 7.1.2.2]
* ATP6V0D2 (109387584): V-type proton ATPase subunit d 2 [K02146]
* ATP6V0D1 (109389861): V-type proton ATPase subunit d 1 isoform X1 [K02146]
* ATP6V1B2 (109382402): V-type H+-transporting ATPase subunit B [K02147]
* ATP6V1B1 (109385374): V-type H+-transporting ATPase subunit B [K02147]
* ATP6V1C1 (109374760): V-type H+-transporting ATPase subunit C [K02148]
* ATP6V1C2 (109386661): V-type H+-transporting ATPase subunit C [K02148]
* ATP6V1D (109382062): V-type H+-transporting ATPase subunit D [K02149]
* ATP6V1E1 (109374955): V-type H+-transporting ATPase subunit E [K02150]
* ATP6V1E2 (109389902): V-type H+-transporting ATPase subunit E [K02150]
* ATP6V1F (109384632): V-type H+-transporting ATPase subunit F [K02151]
* ATP6V1G2 (109373085): V-type H+-transporting ATPase subunit G [K02152]
* ATP6V1G1 (109377163): V-type H+-transporting ATPase subunit G [K02152]
* ATP6V1G3 (109380450): V-type H+-transporting ATPase subunit G [K02152]
* 109394006: V-type H+-transporting ATPase subunit G [K02152]
* ATP6V0E1 (109379359): V-type H+-transporting ATPase subunit e [K02153]
* ATP6V0E2 (109389664): V-type H+-transporting ATPase subunit e [K02153]
* ATP6V0A2 (109386107): V-type proton ATPase 116 kDa subunit a [K02154]
* 109388515: V-type proton ATPase 116 kDa subunit a-like [K02154]
* TCIRG1 (109389291): V-type proton ATPase 116 kDa subunit a isoform X1 [K02154]
* ATP6V0A1 (109395731): V-type proton ATPase 116 kDa subunit a [K02154]
* ATP6V0C (109385920): V-type proton ATPase 16 kDa proteolipid subunit [K02155]
* COX1 (13539867): cytochrome c oxidase subunit I [K02256; EC 7.1.1.9]
* COX11 (109392357): cytochrome c oxidase assembly protein subunit 11 [K02258]
* COX17 (109386923): cytochrome c oxidase assembly protein subunit 17 [K02260]
* COX2 (13539868): cytochrome c oxidase subunit 2 [K02261]
* COX3 (13539871): cytochrome c oxidase subunit 3 [K02262]
* COX4I1 (109378939): cytochrome c oxidase subunit 4 isoform 1, mitochondrial [K02263]
* COX5A (109396249): cytochrome c oxidase subunit 5a [K02264]
* COX5B (109392017): cytochrome c oxidase subunit 5b [K02265]
* COX6A1 (109386190): cytochrome c oxidase subunit 6A1, mitochondrial [K02266]
* COX6B2 (109373785): cytochrome c oxidase subunit 6B2 isoform X1 [K02267]
* COX7C (109381977): cytochrome c oxidase subunit 7c [K02272]
* COX8A (109384184): cytochrome c oxidase subunit 8 [K02273]
* GNPDA2 (109374081): glucosamine-6-phosphate isomerase 2 isoform X1 [K02564; EC 3.5.99.6]
* NDST1 (109376870): bifunctional heparan sulfate N-deacetylase/N-sulfotransferase 1 isoform X1 [K02576; EC 3.5.1.-, 2.8.2.8]
* NDST2 (109372524): bifunctional heparan sulfate N-deacetylase/N-sulfotransferase 2 isoform X1 [K02577; EC 3.5.1.-, 2.8.2.8]
* NDST3 (109373498): bifunctional heparan sulfate N-deacetylase/N-sulfotransferase 3 [K02578; EC 3.5.1.-, 2.8.2.8]
* NDST4 (109390276): bifunctional heparan sulfate N-deacetylase/N-sulfotransferase 4 [K02579; EC 3.5.1.-, 2.8.2.8]
* SLC33A1 (109373087): MFS transporter, PAT family, solute carrier family 33 (acetyl-CoA transportor), member 1 [K03372; EC 2.3.1.-]
* ATP6V0B (109383428): V-type proton ATPase 21 kDa proteolipid subunit isoform X1 [K03661]
* ATP6AP1 (109377345): V-type proton ATPase subunit S1 [K03662]
* ST3GAL6 (109377051): type 2 lactosamine alpha-2,3-sialyltransferase isoform X1 [K03792; EC 2.4.3.6]
* 109378798: NADH dehydrogenase (ubiquinone) Fe-S protein 5 [K03938]
* NDUFS6 (109371698): NADH dehydrogenase (ubiquinone) Fe-S protein 6 [K03939]
* NDUFV3 (109395199): NADH dehydrogenase (ubiquinone) flavoprotein 3 [K03944]
* 109396584: NADH dehydrogenase (ubiquinone) flavoprotein 3 [K03944]
* NDUFA1 (109396222): NADH dehydrogenase (ubiquinone) 1 alpha subcomplex subunit 1 [K03945]
* NDUFA2 (109393404): NADH dehydrogenase (ubiquinone) 1 alpha subcomplex subunit 2 [K03946]
* NDUFA3 (109372468): NADH dehydrogenase (ubiquinone) 1 alpha subcomplex subunit 3 [K03947]
* 109378110: NADH dehydrogenase (ubiquinone) 1 alpha subcomplex subunit 3 [K03947]
* COXFA4L2 (109390738): NADH dehydrogenase (ubiquinone) 1 alpha subcomplex subunit 4 [K03948]
* COXFA4 (109393192): NADH dehydrogenase (ubiquinone) 1 alpha subcomplex subunit 4 [K03948]
* NDUFA7 (109396097): NADH dehydrogenase (ubiquinone) 1 alpha subcomplex subunit 7 [K03951]
* NDUFA8 (109374966): NADH dehydrogenase (ubiquinone) 1 alpha subcomplex subunit 8 [K03952]
* NDUFA9 (109392496): NADH dehydrogenase (ubiquinone) 1 alpha subcomplex subunit 9 [K03953]
* NDUFA10 (109374865): NADH dehydrogenase (ubiquinone) 1 alpha subcomplex subunit 10 [K03954]
* NDUFAB1 (109386531): NADH dehydrogenase (ubiquinone) 1 alpha/beta subcomplex 1, acyl-carrier protein [K03955]
* NDUFA11 (109388653): NADH dehydrogenase (ubiquinone) 1 alpha subcomplex subunit 11 [K03956]
* 109381611: NADH dehydrogenase (ubiquinone) 1 beta subcomplex subunit 1 [K03957]
* NDUFB1 (109382649): NADH dehydrogenase (ubiquinone) 1 beta subcomplex subunit 1 [K03957]
* 109393732: NADH dehydrogenase (ubiquinone) 1 beta subcomplex subunit 2 [K03958]
* NDUFB2 (109395593): NADH dehydrogenase (ubiquinone) 1 beta subcomplex subunit 2 [K03958]
* NDUFB3 (109379178): NADH dehydrogenase (ubiquinone) 1 beta subcomplex subunit 3 [K03959]
* NDUFB4 (109386929): NADH dehydrogenase (ubiquinone) 1 beta subcomplex subunit 4 [K03960]
* NDUFB5 (109372678): NADH dehydrogenase (ubiquinone) 1 beta subcomplex subunit 5 [K03961]
* NDUFB6 (109371522): NADH dehydrogenase (ubiquinone) 1 beta subcomplex subunit 6 [K03962]
* NDUFB7 (109394268): NADH dehydrogenase (ubiquinone) 1 beta subcomplex subunit 7 [K03963]
* NDUFB8 (109379579): NADH dehydrogenase (ubiquinone) 1 beta subcomplex subunit 8 [K03964]
* NDUFB9 (109383220): NADH dehydrogenase (ubiquinone) 1 beta subcomplex subunit 9 [K03965]
* NDUFB10 (109385936): NADH dehydrogenase (ubiquinone) 1 beta subcomplex subunit 10 [K03966]
* NDUFC1 (109394199): NADH dehydrogenase (ubiquinone) 1 subunit C1 [K03967]
* NDUFC2 (109371238): NADH dehydrogenase (ubiquinone) 1 subunit C2 [K03968]
* GPAA1 (109375091): GPI-anchor transamidase subunit GAA1 [K05289]
* PIGK (109383509): GPI-anchor transamidase subunit K [K05290]
* PIGS (109385169): GPI-anchor transamidase subunit S [K05291]
* PIGT (109379978): GPI-anchor transamidase subunit T [K05292]
* PIGU (109389616): GPI-anchor transamidase subunit U [K05293]
* CYCS (109381354): cytochrome c [K08738]
* 109393551: cytochrome c [K08738]
* B4GALNT3 (109388940): beta-1,4-N-acetylgalactosaminyltransferase 3 isoform X1 [K09656; EC 2.4.1.244]
* B4GALNT4 (109375626): N-acetyl-beta-glucosaminyl-glycoprotein 4-beta-N-acetylgalactosaminyltransferase 1 [K09657; EC 2.4.1.244]
* CHST8 (109389150): carbohydrate sulfotransferase 8 [K09672; EC 2.8.2.-]
* CHST9 (109389210): carbohydrate sulfotransferase 9 isoform X1 [K09673; EC 2.8.2.-]
* CHST10 (109378359): carbohydrate sulfotransferase 10 [K09674; EC 2.8.2.-]
* B3GAT2 (109394168): galactosylgalactosylxylosylprotein 3-beta-glucuronosyltransferase 2 [K10157; EC 2.4.1.135]
* FADS1 (109390020): fatty acid desaturase 1 isoform X1 [K10224; EC 1.14.19.44]
* NDUFB11 (109386471): NADH dehydrogenase (ubiquinone) 1 beta subcomplex subunit 11 [K11351]
* NDUFA13 (109382503): NADH dehydrogenase (ubiquinone) 1 alpha subcomplex subunit 13 [K11353]
* PDHX (109381149): dihydrolipoamide dehydrogenase-binding protein of pyruvate dehydrogenase complex [K13997]
* PFKFB1 (109396962): 6-phosphofructo-2-kinase/fructose-2, 6-bisphosphatase 1 isoform X1 [K19028; EC 2.7.1.105, 3.1.3.46]
* PFKFB2 (109374507): 6-phosphofructo-2-kinase/fructose-2, 6-bisphosphatase 2 isoform X1 [K19029; EC 2.7.1.105, 3.1.3.46]
* PFKFB4 (109377502): 6-phosphofructo-2-kinase/fructose-2, 6-bisphosphatase 4 [K19030; EC 2.7.1.105, 3.1.3.46]
* 109391998: fumarylacetoacetate hydrolase domain-containing protein 2A isoform X1 [K29029; EC 5.3.2.2]

[Modules complete in this genome]
* Steroid hormone biosynthesis, cholesterol => pregnenolone => progesterone (M00107)
* C21-Steroid hormone biosynthesis, progesterone => cortisol/cortisone (M00109)
* C19/C18-Steroid hormone biosynthesis, pregnenolone => androstenedione => estrone (M00110)
* Serine biosynthesis, glycerate-3P => serine (M00020)
* GABA (gamma-Aminobutyrate) shunt (M00027)
* Thyroid hormone biosynthesis, tyrosine => triiodothyronine/thyroxine (M00043)
* C10-C20 isoprenoid biosynthesis, non-plant eukaryotes (M00367)
* Urea cycle (M00029)
* Methionine degradation (M00035)
* Ascorbate biosynthesis, animals, glucose-1P => ascorbate (M00129)
* Pyrimidine degradation, uracil => beta-alanine, thymine => 3-aminoisobutanoate (M00046)
* De novo purine biosynthesis, PRPP + glutamine => IMP (M00048)
* Adenine ribonucleotide biosynthesis, IMP => ADP,ATP (M00049)
* Guanine ribonucleotide biosynthesis, IMP => GDP,GTP (M00050)
* Pyrimidine ribonucleotide biosynthesis, UMP => UDP/UTP,CDP/CTP (M00052)
* Inositol phosphate metabolism, PI=> PIP2 => Ins(1,4,5)P3 => Ins(1,3,4,5)P4 (M00130)
* Inositol phosphate metabolism, Ins(1,3,4,5)P4 => Ins(1,3,4)P3 => myo-inositol (M00131)
* Polyamine biosynthesis, arginine => ornithine => putrescine (M00134)
* Lysine degradation, lysine => saccharopine => acetoacetyl-CoA (M00032)
* Deoxyribonucleotide biosynthesis, ADP/GDP/CDP/UDP => dATP/dGTP/dCTP/dUTP (M00053)
* Methionine salvage pathway (M00034)
* Leucine degradation, leucine => acetoacetate + acetyl-CoA (M00036)
* beta-Oxidation, acyl-CoA synthesis (M00086)
* GABA biosynthesis, eukaryotes, putrescine => GABA (M00135)
* GPI-anchor biosynthesis, core oligosaccharide (M00065)
* Lactosylceramide biosynthesis (M00066)
* C1-unit interconversion, eukaryotes (M00141)
* NADH:ubiquinone oxidoreductase, mitochondria (M00142)
* Glycosaminoglycan biosynthesis, linkage tetrasaccharide (M00057)
* Glycosaminoglycan biosynthesis, chondroitin sulfate backbone (M00058)
* Glycosaminoglycan biosynthesis, heparan sulfate backbone (M00059)
* Cysteine biosynthesis, homocysteine + serine => cysteine (M00338)
* Melatonin biosynthesis, animals, tryptophan => serotonin => melatonin (M00037)
* Tryptophan metabolism, tryptophan => kynurenine => 2-aminomuconate (M00038)
* Catecholamine biosynthesis, tyrosine => dopamine => noradrenaline => adrenaline (M00042)
* Tyrosine degradation, tyrosine => homogentisate (M00044)
* Histidine degradation, histidine => N-formiminoglutamate => glutamate (M00045)
* Creatine pathway (M00047)
* NADH dehydrogenase (ubiquinone) 1 beta subcomplex (M00147)
* Succinate dehydrogenase (ubiquinone) (M00148)
* Citrate cycle, first carbon oxidation, oxaloacetate => 2-oxoglutarate (M00010)
* Citrate cycle, second carbon oxidation, 2-oxoglutarate => oxaloacetate (M00011)
* Glycolysis, core module involving three-carbon compounds (M00002)
* Gluconeogenesis, oxaloacetate => fructose-6P (M00003)
* Pentose phosphate pathway (Pentose phosphate cycle) (M00004)
* PRPP biosynthesis, ribose-5P => PRPP (M00005)
* Pentose phosphate pathway, oxidative phase, glucose-6P => ribulose-5P (M00006)
* Glycolysis (Embden-Meyerhof pathway), glucose => pyruvate (M00001)
* Glutathione biosynthesis, glutamate => glutathione (M00118)
* Fatty acid elongation in endoplasmic reticulum (M00415)
* Pentose phosphate pathway, non-oxidative phase, fructose-6P => ribose-5P (M00007)
* Citrate cycle (TCA cycle, Krebs cycle) (M00009)
* Cholecalciferol biosynthesis (M00103)
* Conjugated bile acid biosynthesis, cholate => taurocholate/glycocholate (M00106)
* Glucuronate pathway (uronate pathway) (M00014)
* Proline biosynthesis, glutamate => proline (M00015)
* Coenzyme A biosynthesis, pantothenate => CoA (M00120)
* C5 isoprenoid biosynthesis, mevalonate pathway (M00095)
* Acylglycerol degradation (M00098)
* Sphingosine biosynthesis (M00099)
* Sphingosine degradation (M00100)
* Cholesterol biosynthesis, FPP => cholesterol (M00101)
* Propanoyl-CoA metabolism, propanoyl-CoA => succinyl-CoA (M00741)
* Cytochrome bc1 complex respiratory unit (M00151)
* Cytochrome bc1 complex (M00152)
* UDP-Glc biosynthesis, Glc => UDP-Glc (M00549)
* Betaine biosynthesis, choline => betaine (M00555)
* Glycine cleavage system (M00621)
* Galactose degradation, Leloir pathway, galactose => alpha-D-glucose-1P (M00632)
* UDP-Gal biosynthesis, Gal => UDP-Gal (M00554)
* Sulfoglycolipids biosynthesis, ceramide/1-alkyl-2-acylglycerol => sulfatide/seminolipid (M00067)
* Glycosphingolipid biosynthesis, globo-series, LacCer => Gb4Cer (M00068)
* Glycosphingolipid biosynthesis, ganglio series, LacCer => GT3 (M00069)
* Glycosphingolipid biosynthesis, lacto-series, LacCer => Lc4Cer (M00070)
* Glycosphingolipid biosynthesis, neolacto-series, LacCer => nLc4Cer (M00071)
* N-glycosylation by oligosaccharyltransferase (M00072)
* N-glycan precursor trimming (M00073)
* N-glycan biosynthesis, complex type (M00075)
* Dermatan sulfate degradation (M00076)
* F-type ATPase, eukaryotes (M00158)
* V-type ATPase, eukaryotes (M00160)
* Heparan sulfate degradation (M00078)
* Fatty acid biosynthesis, initiation (M00082)
* Fatty acid biosynthesis, elongation (M00083)
* Pyruvate oxidation, pyruvate => acetyl-CoA (M00307)
* Fatty acid elongation in mitochondria (M00085)
* beta-Oxidation (M00087)
* Triacylglycerol biosynthesis (M00089)
* Phosphatidylcholine (PC) biosynthesis, choline => PC (M00090)
* Phosphatidylcholine (PC) biosynthesis, PE => PC (M00091)
* Phosphatidylethanolamine (PE) biosynthesis, ethanolamine => PE (M00092)
* Ceramide biosynthesis (M00094)
* beta-Oxidation, peroxisome, VLCFA (M00861)
* Heme biosynthesis, animals and fungi, glycine => heme (M00868)
* Tetrahydrobiopterin biosynthesis, GTP => BH4 (M00842)
* Arginine biosynthesis, ornithine => arginine (M00844)
* Glycogen degradation, glycogen => glucose-6P (M00855)
* Glycogen biosynthesis, glucose-1P => glycogen/starch (M00854)
* Lipoic acid biosynthesis, eukaryotes, octanoyl-ACP => dihydrolipoyl-H (M00882)
* Lipoic acid biosynthesis, animals and bacteria, octanoyl-ACP => dihydrolipoyl-H => dihydrolipoyl-E2 (M00883)
* Molybdenum cofactor biosynthesis, GTP => molybdenum cofactor (M00880)
* UDP-GlcNAc biosynthesis, eukaryotes, Fru-6P => UDP-GlcNAc (M00892)
* Proline degradation, proline => glutamate (M00970)
* Proline metabolism (M00972)
* Guanine ribonucleotide degradation, GMP => Urate (M00959)
* CMP-Neu5Ac/Neu5Gc biosynthesis, animals, UDP-GlcNAc => CMP-Neu5Ac => CMP-Neu5Gc (M00955)
* Betaine metabolism, animals, betaine => glycine (M00974)
* Adenine ribonucleotide degradation, AMP => Urate (M00958)
* NAD biosynthesis, tryptophan => quinolinate => NAD (M00912)
* GDP-L-Fuc biosynthesis, GDP-Man => GDP-L-Fuc (M01016)
* GPI-anchor remodeling (M00983)
* UDP-GlcNAc biosynthesis, GlcNAc => UDP-GlcNAc (M01003)
* GDP-Man biosynthesis, Man => GDP-Man (M01015)
* GDP-L-Fuc biosynthesis, L-Fuc => GDP-L-Fuc (M01001)
* GDP-Man biosynthesis, Fru-6P => GDP-Man (M01000)
* C19-Steroid hormone biosynthesis, pregnenolone => testosterone => dihydrotestosterone (M00976)

[Related pathways]
* Glycolysis / Gluconeogenesis; Citrate cycle (TCA cycle); Pentose phosphate pathway; Pentose and glucuronate interconversions; Fructose and mannose metabolism; Galactose metabolism; Ascorbate and aldarate metabolism; Fatty acid biosynthesis; Fatty acid elongation; Fatty acid degradation; Steroid biosynthesis; Primary bile acid biosynthesis; Ubiquinone and other terpenoid-quinone biosynthesis; Steroid hormone biosynthesis; Oxidative phosphorylation; Arginine biosynthesis; Purine metabolism; Caffeine metabolism; Pyrimidine metabolism; Alanine, aspartate and glutamate metabolism; Glycine, serine and threonine metabolism; Cysteine and methionine metabolism; Valine, leucine and isoleucine degradation; Valine, leucine and isoleucine biosynthesis; Lysine degradation; Arginine and proline metabolism; Histidine metabolism; Tyrosine metabolism; Phenylalanine metabolism; Tryptophan metabolism; Phenylalanine, tyrosine and tryptophan biosynthesis; beta-Alanine metabolism; Taurine and hypotaurine metabolism; Phosphonate and phosphinate metabolism; Selenocompound metabolism; D-Amino acid metabolism; Glutathione metabolism; Starch and sucrose metabolism; N-Glycan biosynthesis; Other glycan degradation; Mucin type O-glycan biosynthesis; Various types of N-glycan biosynthesis; Other types of O-glycan biosynthesis; Mannose type O-glycan biosynthesis; Amino sugar and nucleotide sugar metabolism; Neomycin, kanamycin and gentamicin biosynthesis; Glycosaminoglycan degradation; Glycosaminoglycan biosynthesis - chondroitin sulfate / dermatan sulfate; Glycosaminoglycan biosynthesis - keratan sulfate; Glycosaminoglycan biosynthesis - heparan sulfate / heparin; Glycerolipid metabolism; Inositol phosphate metabolism; Glycosylphosphatidylinositol (GPI)-anchor biosynthesis; Glycerophospholipid metabolism; Ether lipid metabolism; Arachidonic acid metabolism; Linoleic acid metabolism; alpha-Linolenic acid metabolism; Sphingolipid metabolism; Glycosphingolipid biosynthesis - lacto and neolacto series; Glycosphingolipid biosynthesis - globo and isoglobo series; Glycosphingolipid biosynthesis - ganglio series; Pyruvate metabolism; Glyoxylate and dicarboxylate metabolism; Propanoate metabolism; Butanoate metabolism; One carbon pool by folate; Thiamine metabolism; Riboflavin metabolism; Vitamin B6 metabolism; Nicotinate and nicotinamide metabolism; Pantothenate and CoA biosynthesis; Biotin metabolism; Lipoic acid metabolism; Folate biosynthesis; Retinol metabolism; Porphyrin metabolism; Terpenoid backbone biosynthesis; Nitrogen metabolism; Sulfur metabolism; Metabolism of xenobiotics by cytochrome P450; Drug metabolism - cytochrome P450; Drug metabolism - other enzymes; Biosynthesis of unsaturated fatty acids
